Biosynthesis of cofactors - Mycobacterium tuberculosis H37Rv (part 2 of 2)
KEGG pathway mtv01240
Organism: Mycobacterium tuberculosis H37Rv (Prokaryotes > Bacteria > Actinomycetota > Mycobacterium)
Genes are placed on KEGG's reference pathway by orthology. The organism may not use every step.

## Menaquinone biosynthesis, chorismate (+ polyprenyl-PP) => menaquinol (module M00116, partly present)
(4) (1R,6R)-6-Hydroxy-2-succinylcyclohexa-2,4-diene-1-carboxylate => 2-Succinylbenzoate. 2-Succinylbenzoate + H2O <=> (1R,6R)-6-Hydroxy-2-succinylcyclohexa-2,4-diene-1-carboxylate (R04031, EC 4.2.1.113). Catalysed by o-succinylbenzoate synthase: RVBD_0553.
(5) 2-Succinylbenzoate => 2-Succinylbenzoyl-CoA. ATP + 2-Succinylbenzoate + CoA <=> AMP + Diphosphate + 2-Succinylbenzoyl-CoA (R04030, EC 6.2.1.26). Catalysed by o-succinylbenzoate---CoA ligase: RVBD_0542c.
(6) 2-Succinylbenzoyl-CoA => 1,4-Dihydroxy-2-naphthoyl-CoA. 2-Succinylbenzoyl-CoA <=> 1,4-Dihydroxy-2-naphthoyl-CoA + H2O (R07263, EC 4.1.3.36). Catalysed by naphthoate synthase: RVBD_0548c.
(7) 1,4-Dihydroxy-2-naphthoyl-CoA => 1,4-Dihydroxy-2-naphthoate. 1,4-Dihydroxy-2-naphthoyl-CoA + H2O <=> 1,4-Dihydroxy-2-naphthoate + CoA (R07262, EC 3.1.2.28). Catalysed by 1,4-dihydroxy-2-naphthoyl-CoA hydrolase: RVBD_1847.
(8) 1,4-Dihydroxy-2-naphthoate + all-trans-Polyprenyl diphosphate => Demethylmenaquinol. all-trans-Polyprenyl diphosphate + 1,4-Dihydroxy-2-naphthoate <=> Demethylmenaquinol + Diphosphate + CO2 (R10757, EC 2.5.1.74). Catalysed by 1,4-dihydroxy-2-naphthoate polyprenyltransferase: RVBD_0534c.
(9) Demethylmenaquinol => Menaquinol. Demethylmenaquinol + S-Adenosyl-L-methionine <=> Menaquinol + S-Adenosyl-L-homocysteine (R09736, EC 2.1.1.163). Catalysed by demethylmenaquinone methyltransferase / 2-methoxy-6-polyprenyl-1,4-benzoquinol methylase: RVBD_0558.

## Tetrahydrofolate biosynthesis, mediated by ribA and trpF, GTP => THF (module M00840, partly present)
(1) GTP => 2,5-Diamino-6-(5-phospho-D-ribosylamino)pyrimidin-4(3H)-one. Reaction R00425 (RVBD_1415, RVBD_1940), as in step 1 of module M00125.
(2) 2,5-Diamino-6-(5-phospho-D-ribosylamino)pyrimidin-4(3H)-one => Dihydroneopterin phosphate. Reaction R11072. No gene is listed for this step.
(3) Dihydroneopterin phosphate => 7,8-Dihydroneopterin. Reaction R04621. No gene is listed for this step.
(4) 7,8-Dihydroneopterin => 6-(Hydroxymethyl)-7,8-dihydropterin. 7,8-Dihydroneopterin <=> Glycolaldehyde + 6-(Hydroxymethyl)-7,8-dihydropterin (R03504, EC 4.1.2.25). Catalysed by 7,8-dihydroneopterin aldolase/epimerase/oxygenase: RVBD_3607c.
(5) 6-(Hydroxymethyl)-7,8-dihydropterin => 6-Hydroxymethyl-7,8-dihydropterin diphosphate. ATP + 6-(Hydroxymethyl)-7,8-dihydropterin <=> AMP + 6-Hydroxymethyl-7,8-dihydropterin diphosphate (R03503, EC 2.7.6.3). Catalysed by 2-amino-4-hydroxy-6-hydroxymethyldihydropteridine diphosphokinase: RVBD_3606c.
(6) From the product of step 4: 6-(Hydroxymethyl)-7,8-dihydropterin => Dihydropteroate. 6-(Hydroxymethyl)-7,8-dihydropterin + 4-Aminobenzoate <=> Dihydropteroate + H2O (R03066, EC 2.5.1.15). Catalysed by dihydropteroate synthase: RVBD_1207, RVBD_3608c.
(7) From the product of step 5: 6-Hydroxymethyl-7,8-dihydropterin diphosphate => Dihydropteroate. 6-Hydroxymethyl-7,8-dihydropterin diphosphate + 4-Aminobenzoate <=> Diphosphate + Dihydropteroate (R03067, EC 2.5.1.15). Catalysed by dihydropteroate synthase: RVBD_1207, RVBD_3608c.
(8) Dihydropteroate => Dihydrofolate. ATP + Dihydropteroate + L-Glutamate <=> ADP + Orthophosphate + Dihydrofolate (R02237, EC 6.3.2.12, 6.3.2.17). Catalysed by dihydrofolate synthase / folylpolyglutamate synthase: RVBD_2447c.
(9) Dihydrofolate <=> Tetrahydrofolate. Tetrahydrofolate + NAD+ <=> Dihydrofolate + NADH + H+ (R00936, EC 1.5.1.3). Catalysed by dihydrofolate reductase: RVBD_2763c. Alternatively: Tetrahydrofolate + NADP+ <=> Dihydrofolate + NADPH + H+ (R00939, EC 1.5.1.3). Catalysed by dihydrofolate reductase: RVBD_2763c.

## De novo pyrimidine biosynthesis, glutamine (+ PRPP) => UMP (module M00051, partly present)
(1) L-Glutamine => Carbamoyl phosphate. 2 ATP + L-Glutamine + HCO3- + H2O <=> 2 ADP + Orthophosphate + L-Glutamate + Carbamoyl phosphate (R00575, EC 6.3.5.5). Catalysed by carbamoyl-phosphate synthase large subunit: RVBD_1384; carbamoyl-phosphate synthase small subunit: RVBD_1383.
(2) Carbamoyl phosphate => N-Carbamoyl-L-aspartate. Carbamoyl phosphate + L-Aspartate <=> Orthophosphate + N-Carbamoyl-L-aspartate (R01397, EC 2.1.3.2). Catalysed by aspartate carbamoyltransferase catalytic subunit: RVBD_1380.
(3) N-Carbamoyl-L-aspartate => (S)-Dihydroorotate. (S)-Dihydroorotate + H2O <=> N-Carbamoyl-L-aspartate (R01993, EC 3.5.2.3). Catalysed by dihydroorotase: RVBD_1381.
(4) (S)-Dihydroorotate => Orotate. (S)-Dihydroorotate + Quinone <=> Orotate + Hydroquinone (R01868, EC 1.3.5.2). Catalysed by dihydroorotate dehydrogenase: RVBD_2139.
(5) Orotate + 5-Phospho-alpha-D-ribose 1-diphosphate => Orotidine 5'-phosphate. Orotidine 5'-phosphate + Diphosphate <=> Orotate + 5-Phospho-alpha-D-ribose 1-diphosphate (R01870, EC 2.4.2.10). Catalysed by orotate phosphoribosyltransferase: RVBD_0382c.
(6) Orotidine 5'-phosphate => UMP. Orotidine 5'-phosphate <=> UMP + CO2 (R00965, EC 4.1.1.23). Catalysed by orotidine-5'-phosphate decarboxylase: RVBD_1385.

## Thiamine biosynthesis, prokaryotes, AIR (+ DXP/glycine) => TMP/TPP (module M00895, partly present)
(1) Sulfur-carrier protein => Adenylyl-[sulfur-carrier protein]. Reaction R07459. No gene is listed for this step.
(2) Adenylyl-[sulfur-carrier protein] => Thiocarboxy-[sulfur-carrier protein]. Reaction R07461. No gene is listed for this step.
(3) New starting compound: Glycine => Iminoglycine. Glycine + Oxygen <=> Iminoglycine + Hydrogen peroxide (R07463, EC 1.4.3.19). Catalysed by glycine oxidase: RVBD_0415.
(4) 1-Deoxy-D-xylulose 5-phosphate + Iminoglycine + Thiocarboxy-[sulfur-carrier protein] => 2-[(2R,5Z)-2-Carboxy-4-methylthiazol-5(2H)-ylidene]ethyl phosphate. 1-Deoxy-D-xylulose 5-phosphate + Iminoglycine + Thiocarboxy-[sulfur-carrier protein] <=> 2-[(2R,5Z)-2-Carboxy-4-methylthiazol-5(2H)-ylidene]ethyl phosphate + Sulfur-carrier protein + 2 H2O (R10247, EC 2.8.1.10). Catalysed by thiazole synthase: RVBD_0417.
(5) 2-[(2R,5Z)-2-Carboxy-4-methylthiazol-5(2H)-ylidene]ethyl phosphate => 2-(2-Carboxy-4-methylthiazol-5-yl)ethyl phosphate. Reaction R09977. No gene is listed for this step.
(6) New starting compound: Aminoimidazole ribotide => 4-Amino-2-methyl-5-(phosphooxymethyl)pyrimidine. Aminoimidazole ribotide + S-Adenosyl-L-methionine <=> 4-Amino-2-methyl-5-(phosphooxymethyl)pyrimidine + 5'-Deoxyadenosine + L-Methionine + Formate + CO (R03472, EC 4.1.99.17). Catalysed by phosphomethylpyrimidine synthase: RVBD_0423c.
(7) 4-Amino-2-methyl-5-(phosphooxymethyl)pyrimidine => 4-Amino-5-hydroxymethyl-2-methylpyrimidine diphosphate. ATP + 4-Amino-2-methyl-5-(phosphooxymethyl)pyrimidine <=> ADP + 4-Amino-5-hydroxymethyl-2-methylpyrimidine diphosphate (R04509, EC 2.7.4.7). Catalysed by hydroxymethylpyrimidine/phosphomethylpyrimidine kinase: RVBD_0422c.
(8) 4-Amino-5-hydroxymethyl-2-methylpyrimidine diphosphate + 2-(2-Carboxy-4-methylthiazol-5-yl)ethyl phosphate => Thiamin monophosphate. 4-Amino-5-hydroxymethyl-2-methylpyrimidine diphosphate + 2-(2-Carboxy-4-methylthiazol-5-yl)ethyl phosphate <=> Thiamin monophosphate + Diphosphate + CO2 (R10712, EC 2.5.1.3). Catalysed by thiamine-phosphate pyrophosphorylase: RVBD_0414c.
(9) Thiamin monophosphate => Thiamin diphosphate. ATP + Thiamin monophosphate <=> ADP + Thiamin diphosphate (R00617, EC 2.7.4.16). Catalysed by thiamine-monophosphate kinase: RVBD_2977c.

## Molybdenum cofactor biosynthesis, GTP => molybdenum cofactor (module M00880, partly present)
(1) GTP => (8S)-3',8-Cyclo-7,8-dihydroguanosine 5'-triphosphate. GTP + S-Adenosyl-L-methionine + Reduced acceptor <=> (8S)-3',8-Cyclo-7,8-dihydroguanosine 5'-triphosphate + 5'-Deoxyadenosine + L-Methionine + Acceptor (R09394, EC 4.1.99.22). Catalysed by GTP 3',8-cyclase: RVBD_0869c, RVBD_3109.
(2) (8S)-3',8-Cyclo-7,8-dihydroguanosine 5'-triphosphate => Precursor Z. (8S)-3',8-Cyclo-7,8-dihydroguanosine 5'-triphosphate + H2O <=> Precursor Z + Diphosphate (R11372, EC 4.6.1.17). Catalysed by cyclic pyranopterin monophosphate synthase: RVBD_0864, RVBD_3111, RVBD_3324c.
(3) Precursor Z => Molybdopterin. Precursor Z + 2 Thiocarboxy-[sulfur-carrier protein] <=> Molybdopterin + 2 Sulfur-carrier protein (R09395, EC 2.8.1.12). Catalysed by molybdopterin synthase catalytic subunit: RVBD_0866, RVBD_3119; MoaE-MoaD fusion protein: RVBD_3323c.
(4) Molybdopterin => Adenylated molybdopterin. Reaction R09726. No gene is listed for this step.
(5) Adenylated molybdopterin => Molybdoenzyme molybdenum cofactor. Adenylated molybdopterin + Molybdate <=> Molybdoenzyme molybdenum cofactor + AMP + H2O (R09735, EC 2.10.1.1). Catalysed by molybdopterin molybdotransferase: RVBD_0438c, RVBD_0994.

## C1-unit interconversion, prokaryotes (module M00140, partly present)
(1) Tetrahydrofolate => 5,10-Methylenetetrahydrofolate. 5,10-Methylenetetrahydrofolate + Glycine + H2O <=> Tetrahydrofolate + L-Serine (R00945, EC 2.1.2.1). Catalysed by glycine hydroxymethyltransferase: RVBD_0070c, RVBD_1093.
(2) 5,10-Methylenetetrahydrofolate <=> 5,10-Methenyltetrahydrofolate. 5,10-Methylenetetrahydrofolate + NADP+ <=> 5,10-Methenyltetrahydrofolate + NADPH (R01220, EC 1.5.1.5). Catalysed by methylenetetrahydrofolate dehydrogenase (NADP+) / methenyltetrahydrofolate cyclohydrolase: RVBD_3356c.
(3) 5,10-Methenyltetrahydrofolate <=> 10-Formyltetrahydrofolate. 5,10-Methenyltetrahydrofolate + H2O <=> 10-Formyltetrahydrofolate + H+ (R01655, EC 3.5.4.9). Catalysed by methylenetetrahydrofolate dehydrogenase (NADP+) / methenyltetrahydrofolate cyclohydrolase: RVBD_3356c.
(4) 10-Formyltetrahydrofolate => Tetrahydrofolate. Reaction R00943. No gene is listed for this step.

## Further reactions
- Cobalt-sirohydrochlorin => Cobalt-factor III. Cobalt-sirohydrochlorin + S-Adenosyl-L-methionine <=> Cobalt-factor III + S-Adenosyl-L-homocysteine (R05808, EC 2.1.1.151). Catalysed by precorrin-2 C20-methyltransferase / precorrin-3B C17-methyltransferase: RVBD_2066.
- Cobalt-precorrin 4 => Cobalt-precorrin 5A. Cobalt-precorrin 4 + S-Adenosyl-L-methionine <=> Cobalt-precorrin 5A + S-Adenosyl-L-homocysteine (R05810, EC 2.1.1.271). Catalysed by precorrin-4/cobalt-precorrin-4 C11-methyltransferase: RVBD_2071c.
- Cobalt-precorrin 6 => Cobalt-dihydro-precorrin 6. Cobalt-precorrin 6 + NADH + H+ <=> Cobalt-dihydro-precorrin 6 + NAD+ (R05812, EC 1.3.1.106). Catalysed by precorrin-6A/cobalt-precorrin-6A reductase: RVBD_2070c.
- Cobalt-dihydro-precorrin 6 => Cobalt-precorrin 7. Cobalt-dihydro-precorrin 6 + S-Adenosyl-L-methionine <=> Cobalt-precorrin 7 + S-Adenosyl-L-homocysteine + CO2 (R07774, EC 2.1.1.196). Catalysed by precorrin-6B C5,15-methyltransferase / cobalt-precorrin-6B C5,C15-methyltransferase: RVBD_2072c.
- Cobalt-precorrin 7 => Cobalt-precorrin 8. Cobalt-precorrin 7 + S-Adenosyl-L-methionine <=> Cobalt-precorrin 8 + S-Adenosyl-L-homocysteine (R07775, EC 2.1.1.289). Catalysed by precorrin-6B C5,15-methyltransferase / cobalt-precorrin-6B C5,C15-methyltransferase: RVBD_2072c.
- Cobalt-precorrin 8 <=> Cobyrinate (R05814, EC 5.4.99.60). Catalysed by precorrin-8X/cobalt-precorrin-8 methylmutase: RVBD_2065.
- Cobyrinate => Cob(II)yrinate a,c diamide. Cobyrinate + 2 L-Glutamine + 2 ATP + 2 H2O <=> Cob(II)yrinate a,c diamide + 2 L-Glutamate + 2 ADP + 2 Orthophosphate (R05815, EC 6.3.5.11). Catalysed by cobyrinic acid a,c-diamide synthase: RVBD_2848c.
- 3-Ketoglutaryl-[acp] methyl ester => 3-Hydroxyglutaryl-[acp] methyl ester. 3-Ketoglutaryl-[acp] methyl ester + NADPH + H+ <=> 3-Hydroxyglutaryl-[acp] methyl ester + NADP+ (R10116, EC 1.1.1.100). Catalysed by 3-oxoacyl-[acyl-carrier protein] reductase: RVBD_0242c, RVBD_1350.
- 3-Ketopimeloyl-[acp] methyl ester => 3-Hydroxypimeloyl-[acp] methyl ester. 3-Ketopimeloyl-[acp] methyl ester + NADPH + H+ <=> 3-Hydroxypimeloyl-[acp] methyl ester + NADP+ (R10120, EC 1.1.1.100). Catalysed by 3-oxoacyl-[acyl-carrier protein] reductase: RVBD_0242c, RVBD_1350.
- Chorismate <=> 4-Hydroxybenzoate. 4-Hydroxybenzoate + Pyruvate <=> Chorismate (R01302, EC 4.1.3.40). Catalysed by chorismate lyase: RVBD_2949c.
- 2-Methoxy-6-all-trans-polyprenyl-1,4-benzoquinol => 5-Methoxy-2-methyl-3-(all-trans-polyprenyl)benzene-1,4-diol. S-Adenosyl-L-methionine + 2-Methoxy-6-all-trans-polyprenyl-1,4-benzoquinol <=> S-Adenosyl-L-homocysteine + 5-Methoxy-2-methyl-3-(all-trans-polyprenyl)benzene-1,4-diol (R09737, EC 2.1.1.201). Catalysed by demethylmenaquinone methyltransferase / 2-methoxy-6-polyprenyl-1,4-benzoquinol methylase: RVBD_0558.
- D-Fructose 6-phosphate => D-Mannose 6-phosphate. D-Mannose 6-phosphate <=> D-Fructose 6-phosphate (R00772, EC 5.3.1.8). Catalysed by mannose-6-phosphate isomerase: RVBD_3255c.
- D-Mannose 1-phosphate => GDP-mannose. GTP + D-Mannose 1-phosphate <=> Diphosphate + GDP-mannose (R00885, EC 2.7.7.13). Catalysed by mannose-1-phosphate guanylyltransferase: RVBD_3264c.
- D-Glucose 1-phosphate => UDP-glucose. UTP + D-Glucose 1-phosphate <=> Diphosphate + UDP-glucose (R00289, EC 2.7.7.9). Catalysed by UTP--glucose-1-phosphate uridylyltransferase: RVBD_0993.
- UDP-glucose => UDP-glucuronate. UDP-glucose + H2O + 2 NAD+ <=> UDP-glucuronate + 2 NADH + 2 H+ (R00286, EC 1.1.1.22). Catalysed by UDPglucose 6-dehydrogenase: RVBD_0322.
- 2-Oxo-3-hydroxy-4-phosphobutanoate <=> O-Phospho-4-hydroxy-L-threonine. O-Phospho-4-hydroxy-L-threonine + 2-Oxoglutarate <=> 2-Oxo-3-hydroxy-4-phosphobutanoate + L-Glutamate (R05085, EC 2.6.1.52). Catalysed by phosphoserine aminotransferase: RVBD_0884c.
- Pyridoxine phosphate => Pyridoxal phosphate. Pyridoxine phosphate + Oxygen <=> Hydrogen peroxide + Pyridoxal phosphate (R00278, EC 1.4.3.5). Catalysed by pyridoxamine 5'-phosphate oxidase: RVBD_2607.
- (2S)-2-Phospholactate => (2S)-Lactyl-2-diphospho-5'-guanosine. (2S)-2-Phospholactate + GTP <=> (2S)-Lactyl-2-diphospho-5'-guanosine + Diphosphate (R09397, EC 2.7.7.68). Catalysed by 2-phospho-L-lactate/phosphoenolpyruvate guanylyltransferase: RVBD_2983.
- (2S)-Lactyl-2-diphospho-5'-guanosine + 7,8-Didemethyl-8-hydroxy-5-deazariboflavin => Coenzyme F420-0. 7,8-Didemethyl-8-hydroxy-5-deazariboflavin + (2S)-Lactyl-2-diphospho-5'-guanosine <=> Coenzyme F420-0 + GMP (R09398, EC 2.7.8.28). Catalysed by LPPG:FO 2-phospho-L-lactate transferase: RVBD_3261.
- 3-Aminopropanal => beta-Alanine. 3-Aminopropanal + NAD+ + H2O <=> beta-Alanine + NADH + H+ (R00904, EC 1.2.1.3). Catalysed by aldehyde dehydrogenase (NAD+): RVBD_0147, RVBD_0223c, RVBD_0768.
- 8-Amino-7-(carboxyamino)nonanoate => Dethiobiotin. 8-Amino-7-(carboxyamino)nonanoate + ATP <=> Dethiobiotin + ADP + Orthophosphate (R12934, EC 6.3.3.3). Catalysed by dethiobiotin synthetase: RVBD_1570.
- L-Glutamate => gamma-L-Glutamyl-L-cysteine. ATP + L-Glutamate + L-Cysteine <=> ADP + Orthophosphate + gamma-L-Glutamyl-L-cysteine (R00894, EC 6.3.2.2). Catalysed by glutamate---cysteine ligase: RVBD_3704c.
- D-Ribose 5-phosphate + D-Glyceraldehyde 3-phosphate + L-Glutamine => Pyridoxal phosphate. D-Ribose 5-phosphate + D-Glyceraldehyde 3-phosphate + L-Glutamine <=> Pyridoxal phosphate + L-Glutamate + 3 H2O + Orthophosphate (R10089, EC 4.3.3.6). Catalysed by pyridoxal 5'-phosphate synthase pdxS subunit: RVBD_2606c; pyridoxal 5'-phosphate synthase pdxT subunit: RVBD_2604c.
- Chorismate => 4-Amino-4-deoxychorismate. Chorismate + L-Glutamine <=> 4-Amino-4-deoxychorismate + L-Glutamate (R01716, EC 2.6.1.85). Catalysed by para-aminobenzoate synthetase component II: RVBD_0013; para-aminobenzoate synthetase component I: RVBD_1005c.
- 4-Amino-4-deoxychorismate => 4-Aminobenzoate. 4-Amino-4-deoxychorismate <=> 4-Aminobenzoate + Pyruvate (R05553, EC 4.1.3.38). Catalysed by 4-amino-4-deoxychorismate lyase: RVBD_0812.
- Heme => Heme O. Heme + H2O + trans,trans-Farnesyl diphosphate <=> Heme O + Diphosphate (R07411, EC 2.5.1.141). Catalysed by heme o synthase: RVBD_1451.
- GTP => 7,8-Dihydroneopterin 3'-triphosphate. GTP + H2O <=> 7,8-Dihydroneopterin 3'-triphosphate + Formate (R00424, EC 3.5.4.16). Catalysed by GTP cyclohydrolase IA: RVBD_3609c.
- 4-Methyl-5-(2-phosphooxyethyl)thiazole + 4-Amino-5-hydroxymethyl-2-methylpyrimidine diphosphate => Thiamin monophosphate. 4-Amino-5-hydroxymethyl-2-methylpyrimidine diphosphate + 4-Methyl-5-(2-phosphooxyethyl)thiazole <=> Diphosphate + Thiamin monophosphate (R03223, EC 2.5.1.3). Catalysed by thiamine-phosphate pyrophosphorylase: RVBD_0414c.
- NAD+ => NADP+. ATP + NAD+ <=> ADP + NADP+ (R00104, EC 2.7.1.23). Catalysed by NAD+ kinase: RVBD_1695.
- Dihydrofolate <=> Folate. Dihydrofolate + NAD+ <=> Folate + NADH + H+ (R02235, EC 1.5.1.3). Catalysed by dihydrofolate reductase: RVBD_2763c.
- Folate => Tetrahydrofolate. Tetrahydrofolate + 2 NAD+ <=> Folate + 2 NADH + 2 H+ (R00937, EC 1.5.1.3). Catalysed by dihydrofolate reductase: RVBD_2763c.
- Tetrahydrofolate <=> THF-L-glutamate. ATP + Tetrahydrofolate + L-Glutamate <=> ADP + Orthophosphate + THF-L-glutamate (R00942, EC 6.3.2.17). Catalysed by dihydrofolate synthase / folylpolyglutamate synthase: RVBD_2447c.
- Folate => Tetrahydrofolate. Tetrahydrofolate + 2 NADP+ <=> Folate + 2 NADPH + 2 H+ (R00940, EC 1.5.1.3). Catalysed by dihydrofolate reductase: RVBD_2763c.
- Dihydrofolate <=> Folate. Dihydrofolate + NADP+ <=> Folate + NADPH + H+ (R02236, EC 1.5.1.3). Catalysed by dihydrofolate reductase: RVBD_2763c.
- 4-Amino-5-hydroxymethyl-2-methylpyrimidine => 4-Amino-2-methyl-5-(phosphooxymethyl)pyrimidine. ATP + 4-Amino-5-hydroxymethyl-2-methylpyrimidine <=> ADP + 4-Amino-2-methyl-5-(phosphooxymethyl)pyrimidine (R03471, EC 2.7.1.49). Catalysed by hydroxymethylpyrimidine/phosphomethylpyrimidine kinase: RVBD_0422c.
- Enzyme N6-(dihydrolipoyl)lysine <=> Enzyme N6-(lipoyl)lysine. Enzyme N6-(dihydrolipoyl)lysine + NAD+ <=> Enzyme N6-(lipoyl)lysine + NADH + H+ (R07618, EC 1.8.1.4). Catalysed by dihydrolipoyl dehydrogenase: RVBD_0462.
- L-Methionine => S-Adenosyl-L-methionine. Orthophosphate + Diphosphate + S-Adenosyl-L-methionine <=> ATP + L-Methionine + H2O (R00177, EC 2.5.1.6). Catalysed by S-adenosylmethionine synthetase: RVBD_1392.
- Nicotinamide => Nicotinate. Nicotinamide + H2O <=> Nicotinate + Ammonia (R01268, EC 3.5.1.19). Catalysed by nicotinamidase/pyrazinamidase: RVBD_2043c.
- Nicotinate => Nicotinate D-ribonucleotide. Nicotinate D-ribonucleotide + Diphosphate + ADP + Orthophosphate <=> Nicotinate + 5-Phospho-alpha-D-ribose 1-diphosphate + ATP + H2O + H+ (R01724, EC 6.3.4.21). Catalysed by nicotinate phosphoribosyltransferase: RVBD_0573c, RVBD_1330c.
- Cob(I)alamin => Cobamide coenzyme. ATP + Cob(I)alamin <=> Triphosphate + Cobamide coenzyme (R01492, EC 2.5.1.17). Catalysed by cob(I)alamin adenosyltransferase: RVBD_1314c; cob(I)alamin adenosyltransferase: RVBD_2849c.
- L-Cysteine => [Enzyme]-S-sulfanylcysteine. [Enzyme]-cysteine + L-Cysteine <=> [Enzyme]-S-sulfanylcysteine + L-Alanine (R07460, EC 2.8.1.7). Catalysed by cysteine desulfurase: RVBD_3025c.
- Reduced FMN => Dimethylbenzimidazole. Reduced FMN + Oxygen <=> Dimethylbenzimidazole + D-Erythrose 4-phosphate + H2O (R09083, EC 1.13.11.79). Catalysed by 5,6-dimethylbenzimidazole synthase: RVBD_0306.
- 7,8-Dihydrobiopterin => Tetrahydrobiopterin. Tetrahydrobiopterin + NADP+ <=> 7,8-Dihydrobiopterin + NADPH + H+ (R11765, EC 1.5.1.3). Catalysed by dihydrofolate reductase: RVBD_2763c.
- THF-polyglutamate <=> THF-polyglutamate. ATP + THF-polyglutamate(n) + L-Glutamate <=> ADP + Orthophosphate + THF-polyglutamate(n+1) (R04241, EC 6.3.2.17). Catalysed by dihydrofolate synthase / folylpolyglutamate synthase: RVBD_2447c.

## Modules complete in this genome
- Adenine ribonucleotide biosynthesis, IMP => ADP,ATP (M00049)
- Pyrimidine ribonucleotide biosynthesis, UMP => UDP/UTP,CDP/CTP (M00052)
- NAD biosynthesis, aspartate => quinolinate => NAD (M00115)
- Pantothenate biosynthesis, valine/L-aspartate => pantothenate (M00119)
- Coenzyme A biosynthesis, pantothenate => CoA (M00120)
- Cobalamin biosynthesis, cobyrinate a,c-diamide => cobalamin (M00122)
- Biotin biosynthesis, pimeloyl-ACP/CoA => biotin (M00123)
- Siroheme biosynthesis, glutamyl-tRNA => siroheme (M00846)
- Lipoic acid biosynthesis, plants and bacteria, octanoyl-ACP => dihydrolipoyl-E2/H (M00881)
- Heme biosynthesis, bacteria, glutamyl-tRNA => coproporphyrin III => heme (M00926)
- Pyridoxal phosphate biosynthesis, R5P + glyceraldehyde-3P + glutamine => pyridoxal-P (M00916)
